# Citrate cycle (TCA cycle) - Brucella suis bv. 1
KEGG pathway bsf00020
Organism: Brucella suis bv. 1 (Prokaryotes > Bacteria > Alphaproteobacteria > Brucella)
The steps and any description are KEGG's general ones. This genome's genes are matched to them by orthology.
Class: Metabolism > Carbohydrate metabolism

The citrate cycle (TCA cycle, Krebs cycle) is an important aerobic pathway for the final steps of the oxidation of carbohydrates and fatty acids. The cycle starts with acetyl-CoA, the activated form of acetate, derived from glycolysis and pyruvate oxidation for carbohydrates and from beta oxidation of fatty acids. The two-carbon acetyl group in acetyl-CoA is transferred to the four-carbon compound of oxaloacetate to form the six-carbon compound of citrate. In a series of reactions two carbons in citrate are oxidized to CO2 and the reaction pathway supplies NADH for use in the oxidative phosphorylation and other metabolic processes. The pathway also supplies important precursor metabolites including 2-oxoglutarate. At the end of the cycle the remaining four-carbon part is transformed back to oxaloacetate. According to the genome sequence data, many organisms seem to lack genes for the full cycle, but contain genes for specific segments.

Citrate cycle (TCA cycle, Krebs cycle) (module M00009, complete in this genome):
1) Acetyl-CoA + Oxaloacetate <=> Citrate. Citrate + CoA <=> Acetyl-CoA + H2O + Oxaloacetate (R00351, EC 2.3.3.1). Catalysed by citrate synthase: gltA (BSS2_I1117).
2) Citrate <=> Isocitrate. Citrate <=> cis-Aconitate + H2O (R01325, EC 4.2.1.3). Catalysed by aconitate hydratase: acnA (BSS2_I0091). Then: Isocitrate <=> cis-Aconitate + H2O (R01900, EC 4.2.1.3). Catalysed by aconitate hydratase: acnA. Alternatively: Citrate <=> Isocitrate (R01324, EC 4.2.1.3). Catalysed by aconitate hydratase: acnA.
3) Isocitrate => 2-Oxoglutarate. Isocitrate + NADP+ <=> Oxalosuccinate + NADPH + H+ (R01899, EC 1.1.1.42). Catalysed by isocitrate dehydrogenase: BSS2_I1167. Then: Oxalosuccinate <=> 2-Oxoglutarate + CO2 (R00268, EC 1.1.1.42). Catalysed by isocitrate dehydrogenase: BSS2_I1167. Alternatively: Isocitrate + NADP+ <=> 2-Oxoglutarate + CO2 + NADPH + H+ (R00267, EC 1.1.1.42). Catalysed by isocitrate dehydrogenase: BSS2_I1167.
4) 2-Oxoglutarate + Enzyme N6-(lipoyl)lysine => [Dihydrolipoyllysine-residue succinyltransferase] S-succinyldihydrolipoyllysine. 2-Oxoglutarate + Thiamin diphosphate <=> 3-Carboxy-1-hydroxypropyl-ThPP + CO2 (R00621, EC 1.2.4.2). Catalysed by 2-oxoglutarate dehydrogenase E1 component: sucA (BSS2_I1859). Then: 3-Carboxy-1-hydroxypropyl-ThPP + Enzyme N6-(lipoyl)lysine <=> [Dihydrolipoyllysine-residue succinyltransferase] S-succinyldihydrolipoyllysine + Thiamin diphosphate (R03316, EC 1.2.4.2). Catalysed by 2-oxoglutarate dehydrogenase E1 component: sucA. Alternatively: 2-Oxoglutarate + Enzyme N6-(lipoyl)lysine <=> [Dihydrolipoyllysine-residue succinyltransferase] S-succinyldihydrolipoyllysine + CO2 (R01700, EC 1.2.4.2). Catalysed by 2-oxoglutarate dehydrogenase E1 component: sucA.
5) [Dihydrolipoyllysine-residue succinyltransferase] S-succinyldihydrolipoyllysine <=> Succinyl-CoA + Enzyme N6-(dihydrolipoyl)lysine. Succinyl-CoA + Enzyme N6-(dihydrolipoyl)lysine <=> CoA + [Dihydrolipoyllysine-residue succinyltransferase] S-succinyldihydrolipoyllysine (R02570, EC 2.3.1.61). Catalysed by 2-oxoglutarate dehydrogenase E2 component (dihydrolipoamide succinyltransferase): sucB (BSS2_I1858).
6) Enzyme N6-(dihydrolipoyl)lysine <=> Enzyme N6-(lipoyl)lysine. Enzyme N6-(dihydrolipoyl)lysine + NAD+ <=> Enzyme N6-(lipoyl)lysine + NADH + H+ (R07618, EC 1.8.1.4). Catalysed by dihydrolipoyl dehydrogenase: lpdA-1 (BSS2_I1095), lpdA-2 (BSS2_I1854), lpdA-3 (BSS2_II0502).
7) Succinyl-CoA <=> Succinate. ATP + Succinate + CoA <=> ADP + Orthophosphate + Succinyl-CoA (R00405, EC 6.2.1.5). Catalysed by succinyl-CoA synthetase alpha subunit: sucD (BSS2_I1861); succinyl-CoA synthetase beta subunit: sucC (BSS2_I1862). Alternatively: Succinyl-CoA + Acetate <=> Acetyl-CoA + Succinate (R10343, EC 2.8.3.18). Catalysed by succinyl-CoA:acetate CoA-transferase: BSS2_I1030.
8) Succinate <=> Fumarate. Quinone + Succinate <=> Hydroquinone + Fumarate (R02164, EC 1.3.5.1). Catalysed by succinate dehydrogenase flavoprotein subunit: sdhA (BSS2_I1839); succinate dehydrogenase iron-sulfur subunit: sdhB (BSS2_I1838); succinate dehydrogenase cytochrome b subunit: sdhC (BSS2_I1841); succinate dehydrogenase membrane anchor subunit: BSS2_I1840.
9) Fumarate <=> (S)-Malate. (S)-Malate <=> Fumarate + H2O (R01082, EC 4.2.1.2). Catalysed by fumarate hydratase, class I: fumB (BSS2_I0938); fumarate hydratase, class II: fumC (BSS2_II0181).
10) (S)-Malate <=> Oxaloacetate. (S)-Malate + NAD+ <=> Oxaloacetate + NADH + H+ (R00342, EC 1.1.1.37). Catalysed by malate dehydrogenase: mdh (BSS2_I1863).

Pyruvate oxidation, pyruvate => acetyl-CoA (module M00307, complete in this genome):
1) Pyruvate + Thiamin diphosphate => 2-(alpha-Hydroxyethyl)thiamine diphosphate. Pyruvate + Thiamin diphosphate <=> 2-(alpha-Hydroxyethyl)thiamine diphosphate + CO2 (R00014, EC 1.2.4.1). Catalysed by pyruvate dehydrogenase E1 component subunit alpha: pdhA (BSS2_I1098); pyruvate dehydrogenase E1 component subunit beta: pdhB (BSS2_I1097).
2) 2-(alpha-Hydroxyethyl)thiamine diphosphate + Enzyme N6-(lipoyl)lysine <=> [Dihydrolipoyllysine-residue acetyltransferase] S-acetyldihydrolipoyllysine + Thiamin diphosphate (R03270, EC 1.2.4.1). Catalysed by pyruvate dehydrogenase E1 component subunit alpha: pdhA; pyruvate dehydrogenase E1 component subunit beta: pdhB.
3) [Dihydrolipoyllysine-residue acetyltransferase] S-acetyldihydrolipoyllysine <=> Acetyl-CoA + Enzyme N6-(dihydrolipoyl)lysine. Acetyl-CoA + Enzyme N6-(dihydrolipoyl)lysine <=> CoA + [Dihydrolipoyllysine-residue acetyltransferase] S-acetyldihydrolipoyllysine (R02569, EC 2.3.1.12). Catalysed by pyruvate dehydrogenase E2 component (dihydrolipoyllysine-residue acetyltransferase): aceF (BSS2_I1096), BSS2_II0032.
- Alternative to steps 1-3: Pyruvate => Acetyl-CoA. Pyruvate + CoA + NAD+ <=> Acetyl-CoA + CO2 + NADH + H+ (R00209, EC 1.2.1.104). Catalysed by pyruvate dehydrogenase E1 component subunit alpha: pdhA; pyruvate dehydrogenase E1 component subunit beta: pdhB; dihydrolipoyl dehydrogenase: lpdA-1, lpdA-2, lpdA-3; pyruvate dehydrogenase E2 component (dihydrolipoyllysine-residue acetyltransferase): aceF, BSS2_II0032.
4) Enzyme N6-(dihydrolipoyl)lysine <=> Enzyme N6-(lipoyl)lysine. Reaction R07618 (lpdA-1, lpdA-2, lpdA-3), as in step 6 of module M00009.

Further reactions:
- Oxaloacetate => Phosphoenolpyruvate. ATP + Oxaloacetate <=> ADP + Phosphoenolpyruvate + CO2 (R00341, EC 4.1.1.49). Catalysed by phosphoenolpyruvate carboxykinase (ATP): pckA (BSS2_I2023).
- Pyruvate => Oxaloacetate. ATP + Pyruvate + HCO3- <=> ADP + Orthophosphate + Oxaloacetate (R00344, EC 6.4.1.1). Catalysed by pyruvate carboxylase: BSS2_I1724.

Compounds on the reference map, across all species:
Pyruvate; Acetyl-CoA; 2-Oxoglutarate; Oxaloacetate; Succinate; Thiamin diphosphate; Phosphoenolpyruvate; Succinyl-CoA; Fumarate; (S)-Malate; Citrate; Isocitrate; cis-Aconitate; 2-(alpha-Hydroxyethyl)thiamine diphosphate; Oxalosuccinate; 3-Carboxy-1-hydroxypropyl-ThPP; Enzyme N6-(lipoyl)lysine; Enzyme N6-(dihydrolipoyl)lysine; [Dihydrolipoyllysine-residue succinyltransferase] S-succinyldihydrolipoyllysine; [Dihydrolipoyllysine-residue acetyltransferase] S-acetyldihydrolipoyllysine

Modules complete in this genome:
- Citrate cycle, first carbon oxidation, oxaloacetate => 2-oxoglutarate (M00010)
- Citrate cycle, second carbon oxidation, 2-oxoglutarate => oxaloacetate (M00011)
- Gluconeogenesis, oxaloacetate => fructose-6P (M00003)
- Citrate cycle (TCA cycle, Krebs cycle) (M00009)
- Pyruvate oxidation, pyruvate => acetyl-CoA (M00307)

Related pathways:
- Glycolysis / Gluconeogenesis; Ascorbate and aldarate metabolism; Fatty acid biosynthesis; Fatty acid degradation; Oxidative phosphorylation; Arginine biosynthesis; Alanine, aspartate and glutamate metabolism; Valine, leucine and isoleucine degradation; Tyrosine metabolism; D-Amino acid metabolism; Glyoxylate and dicarboxylate metabolism
